modelSCE_Inulinase (edkerk/pcSecYeastSpecies): Reactions with no subsystem (part 13 of 128)
Organism: Saccharomyces cerevisiae S288C
21267 reactions and 874 genes.

- 2 Glucose(3)Mannose(9)GlucoseNAc(2)-PP-dolichol + YOR149C_GPI_G6 → 2 dolichyl phosphate + YOR149C_GPI_G6_G3M9 in the endoplasmic reticulum. YOR149C_GPI_G6_ERNG_NG_OSTC_complex ER N-glycosylation, no gene assigned.
- 2 H2O + YOR149C_GPI_G6_G3M9 → 2 D-glucose + YOR149C_GPI_G6_G2M9 in the endoplasmic reticulum. YOR149C_GPI_G6_ERNG_FLI_NG_Cwh41p_complex ER Glycan trimming I, no gene assigned.
- 2 H2O + YOR149C_GPI_G6_G2M9 → 2 D-glucose + YOR149C_GPI_G6_G1M9 in the endoplasmic reticulum. YOR149C_GPI_G6_ERNG_FLII_NG_Rot2p_complex ER Glycan trimming II, no gene assigned.
- 2 H2O + YOR149C_GPI_G6_G1M9 → 2 D-glucose + YOR149C_GPI_G6_M9 in the endoplasmic reticulum. YOR149C_GPI_G6_ERNG_FLIII_NG_Rot2p_complex ER Glycan trimming III, no gene assigned.
- 2 H2O + YOR149C_GPI_G6_M9 → 2 D-mannose + YOR149C_GPI_G6_M8 in the endoplasmic reticulum. YOR149C_GPI_G6_ERNG_FLIV_NG_Mns1p_complex ER demanosylation I, no gene assigned.
- H2O + GTP + YOR149C_GPI_G6_M8 → H+ + phosphate + GDP + YOR149C_GPI_G6_M8_GPI_G1_COP in the endoplasmic reticulum. YOR149C_GPI_G6_M8_COPII_GPI_ERGL1C_sec_Sec12p_Sar1p_Sec23p_Sec24p_Emp24p_Erp1p_Erp2p_Erv25p_Bos1p_Bet1p_complex Pre budding complex forming for GPI-anchored proteins, no gene assigned.
- 13 H2O + 13 ATP + YOR149C_GPI_G6_M9 → 13 H+ + 13 phosphate + 13 ADP + YOR149C_GPI_G6_M9_misf in the endoplasmic reticulum. YOR149C GPI G6 M9 ERAD misfold sec Kar2p complex, no gene assigned.
- YOR149C_GPI_G6_M9_misf → YOR149C_GPI_G6_M9_misf_G1 in the endoplasmic reticulum. YOR149C GPI G6 M9 ERAD2B, no gene assigned.
- 2 H2O + YOR149C_GPI_G6_M9_misf_G1 → 2 D-mannose + YOR149C_GPI_G6_M9_misf_G2 in the endoplasmic reticulum. YOR149C_GPI_G6_M9_ER demanosylation_s_ERAD3A_sec_Mns1p_complex, no gene assigned.
- 2 H2O + YOR149C_GPI_G6_M9_misf_G2 → 2 D-mannose + YOR149C_GPI_G6_M9_misf_G3 in the endoplasmic reticulum. YOR149C_GPI_G6_M9_ERNG_FL_NG_Htm1p_Pdi1P complex ER demanosylation, no gene assigned.
- H2O + YOR149C_GPI_G6_M9_misf_G3 → 6-O-2-O-alpha-D-mannosyl-(1-2)-{alpha-D-mannosyl-2-O-((2-aminoethyl)phosphoryl)-(1-2)-alpha-D-mannosyl-(1-6)-2-O-((2-aminoethyl)phosphoryl)-alpha-D-mannosyl-(1-4)-alpha-D-glucosaminyl}-O-inositol-P-ceramide C (C26) + YOR149C_GPI_G6_M9_misf_G4 in the endoplasmic reticulum. YOR149C GPI G6 M9 GPImisfoldII, no gene assigned.
- 6-O-2-O-alpha-D-mannosyl-(1-2)-{alpha-D-mannosyl-2-O-((2-aminoethyl)phosphoryl)-(1-2)-alpha-D-mannosyl-(1-6)-2-O-((2-aminoethyl)phosphoryl)-alpha-D-mannosyl-(1-4)-alpha-D-glucosaminyl}-O-inositol-P-ceramide C (C26) + YPL076W → H2O + YPL076W_GPI_G6 in the endoplasmic reticulum. YPL076W_GPI_GPI transfer using sugar and lipid dispatched from misfolded GPI protein_GPIR_complex, no gene assigned.
- 7 H2O + 7 ATP + YPL076W_GPI_G6 → 7 H+ + 7 phosphate + 7 ADP + YPL076W_GPI_G6_misf in the endoplasmic reticulum. YPL076W GPI G6 ERAD misfold sec Kar2p complex, no gene assigned.
- YPL076W_GPI_G6_misf → YPL076W_GPI_G6_misf_G1 in the endoplasmic reticulum. YPL076W GPI G6 ERAD2B, no gene assigned.
- YPL076W_GPI_G6_misf_G1 → YPL076W_GPI_G6_misf_G2 in the endoplasmic reticulum. YPL076W_GPI_G6_ER no real function3, no gene assigned.
- YPL076W_GPI_G6_misf_G2 → YPL076W_GPI_G6_misf_G3 in the endoplasmic reticulum. YPL076W_GPI_G6_ER no real function4, no gene assigned.
- H2O + YPL076W_GPI_G6_misf_G3 → 6-O-2-O-alpha-D-mannosyl-(1-2)-{alpha-D-mannosyl-2-O-((2-aminoethyl)phosphoryl)-(1-2)-alpha-D-mannosyl-(1-6)-2-O-((2-aminoethyl)phosphoryl)-alpha-D-mannosyl-(1-4)-alpha-D-glucosaminyl}-O-inositol-P-ceramide C (C26) + YPL076W_GPI_G6_misf_G4 in the endoplasmic reticulum. YPL076W GPI G6 GPImisfoldII, no gene assigned.
- 6-O-2-O-alpha-D-mannosyl-(1-2)-{alpha-D-mannosyl-2-O-((2-aminoethyl)phosphoryl)-(1-2)-alpha-D-mannosyl-(1-6)-2-O-((2-aminoethyl)phosphoryl)-alpha-D-mannosyl-(1-4)-alpha-D-glucosaminyl}-O-inositol-P-ceramide C (C26) + YPL175W → H2O + YPL175W_GPI_G6 in the endoplasmic reticulum. YPL175W_GPI_GPI transfer using sugar and lipid dispatched from misfolded GPI protein_GPIR_complex, no gene assigned.
- 11 H2O + 11 ATP + YPL175W_GPI_G6 → 11 H+ + 11 phosphate + 11 ADP + YPL175W_GPI_G6_misf in the endoplasmic reticulum. YPL175W GPI G6 ERAD misfold sec Kar2p complex, no gene assigned.
- YPL175W_GPI_G6_misf → YPL175W_GPI_G6_misf_G1 in the endoplasmic reticulum. YPL175W GPI G6 ERAD2B, no gene assigned.
- YPL175W_GPI_G6_misf_G1 → YPL175W_GPI_G6_misf_G2 in the endoplasmic reticulum. YPL175W_GPI_G6_ER no real function3, no gene assigned.
- YPL175W_GPI_G6_misf_G2 → YPL175W_GPI_G6_misf_G3 in the endoplasmic reticulum. YPL175W_GPI_G6_ER no real function4, no gene assigned.
- H2O + YPL175W_GPI_G6_misf_G3 → 6-O-2-O-alpha-D-mannosyl-(1-2)-{alpha-D-mannosyl-2-O-((2-aminoethyl)phosphoryl)-(1-2)-alpha-D-mannosyl-(1-6)-2-O-((2-aminoethyl)phosphoryl)-alpha-D-mannosyl-(1-4)-alpha-D-glucosaminyl}-O-inositol-P-ceramide C (C26) + YPL175W_GPI_G6_misf_G4 in the endoplasmic reticulum. YPL175W GPI G6 GPImisfoldII, no gene assigned.
- 6-O-2-O-alpha-D-mannosyl-(1-2)-{alpha-D-mannosyl-2-O-((2-aminoethyl)phosphoryl)-(1-2)-alpha-D-mannosyl-(1-6)-2-O-((2-aminoethyl)phosphoryl)-alpha-D-mannosyl-(1-4)-alpha-D-glucosaminyl}-O-inositol-P-ceramide C (C26) + YCR017C → H2O + YCR017C_GPI_G6 in the endoplasmic reticulum. YCR017C_GPI_GPI transfer using sugar and lipid dispatched from misfolded GPI protein_GPIR_complex, no gene assigned.
- 5 Glucose(3)Mannose(9)GlucoseNAc(2)-PP-dolichol + YCR017C_GPI_G6 → 5 dolichyl phosphate + YCR017C_GPI_G6_G3M9 in the endoplasmic reticulum. YCR017C_GPI_G6_ERNG_NG_OSTC_complex ER N-glycosylation, no gene assigned.
- 5 H2O + YCR017C_GPI_G6_G3M9 → 5 D-glucose + YCR017C_GPI_G6_G2M9 in the endoplasmic reticulum. YCR017C_GPI_G6_ERNG_FLI_NG_Cwh41p_complex ER Glycan trimming I, no gene assigned.
- 5 H2O + YCR017C_GPI_G6_G2M9 → 5 D-glucose + YCR017C_GPI_G6_G1M9 in the endoplasmic reticulum. YCR017C_GPI_G6_ERNG_FLII_NG_Rot2p_complex ER Glycan trimming II, no gene assigned.
- 5 H2O + YCR017C_GPI_G6_G1M9 → 5 D-glucose + YCR017C_GPI_G6_M9 in the endoplasmic reticulum. YCR017C_GPI_G6_ERNG_FLIII_NG_Rot2p_complex ER Glycan trimming III, no gene assigned.
- 5 H2O + YCR017C_GPI_G6_M9 → 5 D-mannose + YCR017C_GPI_G6_M8 in the endoplasmic reticulum. YCR017C_GPI_G6_ERNG_FLIV_NG_Mns1p_complex ER demanosylation I, no gene assigned.
- H2O + GTP + YCR017C_GPI_G6_M8 → H+ + phosphate + GDP + YCR017C_GPI_G6_M8_GPI_G1_COP in the endoplasmic reticulum. YCR017C_GPI_G6_M8_COPII_GPI_ERGL1C_sec_Sec12p_Sar1p_Sec23p_Sec24p_Emp24p_Erp1p_Erp2p_Erv25p_Bos1p_Bet1p_complex Pre budding complex forming for GPI-anchored proteins, no gene assigned.
- 24 H2O + 24 ATP + YCR017C_GPI_G6_M9 → 24 H+ + 24 phosphate + 24 ADP + YCR017C_GPI_G6_M9_misf in the endoplasmic reticulum. YCR017C GPI G6 M9 ERAD misfold sec Kar2p complex, no gene assigned.
- YCR017C_GPI_G6_M9_misf → YCR017C_GPI_G6_M9_misf_G1 in the endoplasmic reticulum. YCR017C GPI G6 M9 ERAD2B, no gene assigned.
- 5 H2O + YCR017C_GPI_G6_M9_misf_G1 → 5 D-mannose + YCR017C_GPI_G6_M9_misf_G2 in the endoplasmic reticulum. YCR017C_GPI_G6_M9_ER demanosylation_s_ERAD3A_sec_Mns1p_complex, no gene assigned.
- 5 H2O + YCR017C_GPI_G6_M9_misf_G2 → 5 D-mannose + YCR017C_GPI_G6_M9_misf_G3 in the endoplasmic reticulum. YCR017C_GPI_G6_M9_ERNG_FL_NG_Htm1p_Pdi1P complex ER demanosylation, no gene assigned.
- H2O + YCR017C_GPI_G6_M9_misf_G3 → 6-O-2-O-alpha-D-mannosyl-(1-2)-{alpha-D-mannosyl-2-O-((2-aminoethyl)phosphoryl)-(1-2)-alpha-D-mannosyl-(1-6)-2-O-((2-aminoethyl)phosphoryl)-alpha-D-mannosyl-(1-4)-alpha-D-glucosaminyl}-O-inositol-P-ceramide C (C26) + YCR017C_GPI_G6_M9_misf_G4 in the endoplasmic reticulum. YCR017C GPI G6 M9 GPImisfoldII, no gene assigned.
- 6-O-2-O-alpha-D-mannosyl-(1-2)-{alpha-D-mannosyl-2-O-((2-aminoethyl)phosphoryl)-(1-2)-alpha-D-mannosyl-(1-6)-2-O-((2-aminoethyl)phosphoryl)-alpha-D-mannosyl-(1-4)-alpha-D-glucosaminyl}-O-inositol-P-ceramide C (C26) + YDR331W_DSB → H2O + YDR331W_DSB_GPI_G6 in the endoplasmic reticulum. YDR331W_DSB_GPI_GPI transfer using sugar and lipid dispatched from misfolded GPI protein_GPIR_complex, no gene assigned.
- 2 Glucose(3)Mannose(9)GlucoseNAc(2)-PP-dolichol + YDR331W_DSB_GPI_G6 → 2 dolichyl phosphate + YDR331W_DSB_GPI_G6_G3M9 in the endoplasmic reticulum. YDR331W_DSB_GPI_G6_ERNG_NG_OSTC_complex ER N-glycosylation, no gene assigned.
- 2 H2O + YDR331W_DSB_GPI_G6_G3M9 → 2 D-glucose + YDR331W_DSB_GPI_G6_G2M9 in the endoplasmic reticulum. YDR331W_DSB_GPI_G6_ERNG_FLI_NG_Cwh41p_complex ER Glycan trimming I, no gene assigned.
- 2 H2O + YDR331W_DSB_GPI_G6_G2M9 → 2 D-glucose + YDR331W_DSB_GPI_G6_G1M9 in the endoplasmic reticulum. YDR331W_DSB_GPI_G6_ERNG_FLII_NG_Rot2p_complex ER Glycan trimming II, no gene assigned.
- 2 H2O + YDR331W_DSB_GPI_G6_G1M9 → 2 D-glucose + YDR331W_DSB_GPI_G6_M9 in the endoplasmic reticulum. YDR331W_DSB_GPI_G6_ERNG_FLIII_NG_Rot2p_complex ER Glycan trimming III, no gene assigned.
- 2 H2O + YDR331W_DSB_GPI_G6_M9 → 2 D-mannose + YDR331W_DSB_GPI_G6_M8 in the endoplasmic reticulum. YDR331W_DSB_GPI_G6_ERNG_FLIV_NG_Mns1p_complex ER demanosylation I, no gene assigned.
- H2O + GTP + YDR331W_DSB_GPI_G6_M8 → H+ + phosphate + GDP + YDR331W_DSB_GPI_G6_M8_GPI_G1_COP in the endoplasmic reticulum. YDR331W_DSB_GPI_G6_M8_COPII_GPI_ERGL1C_sec_Sec12p_Sar1p_Sec23p_Sec24p_Emp24p_Erp1p_Erp2p_Erv25p_Bos1p_Bet1p_complex Pre budding complex forming for GPI-anchored proteins, no gene assigned.
- 10 H2O + 10 ATP + YDR331W_DSB_GPI_G6_M9 → 10 H+ + 10 phosphate + 10 ADP + YDR331W_DSB_GPI_G6_M9_misf in the endoplasmic reticulum. YDR331W DSB GPI G6 M9 ERAD misfold sec Kar2p complex, no gene assigned.
- 2 glutathione + YDR331W_DSB_GPI_G6_M9_misf → 2 H+ + glutathione disulfide + YDR331W_DSB_GPI_G6_M9_misf_G1 in the endoplasmic reticulum. YDR331W DSB GPI G6 M9 ERAD2A sec Pdi1p complex, no gene assigned.
- 2 H2O + YDR331W_DSB_GPI_G6_M9_misf_G1 → 2 D-mannose + YDR331W_DSB_GPI_G6_M9_misf_G2 in the endoplasmic reticulum. YDR331W_DSB_GPI_G6_M9_ER demanosylation_s_ERAD3A_sec_Mns1p_complex, no gene assigned.
- 2 H2O + YDR331W_DSB_GPI_G6_M9_misf_G2 → 2 D-mannose + YDR331W_DSB_GPI_G6_M9_misf_G3 in the endoplasmic reticulum. YDR331W_DSB_GPI_G6_M9_ERNG_FL_NG_Htm1p_Pdi1P complex ER demanosylation, no gene assigned.
- H2O + YDR331W_DSB_GPI_G6_M9_misf_G3 → 6-O-2-O-alpha-D-mannosyl-(1-2)-{alpha-D-mannosyl-2-O-((2-aminoethyl)phosphoryl)-(1-2)-alpha-D-mannosyl-(1-6)-2-O-((2-aminoethyl)phosphoryl)-alpha-D-mannosyl-(1-4)-alpha-D-glucosaminyl}-O-inositol-P-ceramide C (C26) + YDR331W_DSB_GPI_G6_M9_misf_G4 in the endoplasmic reticulum. YDR331W DSB GPI G6 M9 GPImisfoldII, no gene assigned.
- 6-O-2-O-alpha-D-mannosyl-(1-2)-{alpha-D-mannosyl-2-O-((2-aminoethyl)phosphoryl)-(1-2)-alpha-D-mannosyl-(1-6)-2-O-((2-aminoethyl)phosphoryl)-alpha-D-mannosyl-(1-4)-alpha-D-glucosaminyl}-O-inositol-P-ceramide C (C26) + YDR434W → H2O + YDR434W_GPI_G6 in the endoplasmic reticulum. YDR434W_GPI_GPI transfer using sugar and lipid dispatched from misfolded GPI protein_GPIR_complex, no gene assigned.
- 5 Glucose(3)Mannose(9)GlucoseNAc(2)-PP-dolichol + YDR434W_GPI_G6 → 5 dolichyl phosphate + YDR434W_GPI_G6_G3M9 in the endoplasmic reticulum. YDR434W_GPI_G6_ERNG_NG_OSTC_complex ER N-glycosylation, no gene assigned.
- 5 H2O + YDR434W_GPI_G6_G3M9 → 5 D-glucose + YDR434W_GPI_G6_G2M9 in the endoplasmic reticulum. YDR434W_GPI_G6_ERNG_FLI_NG_Cwh41p_complex ER Glycan trimming I, no gene assigned.
- 5 H2O + YDR434W_GPI_G6_G2M9 → 5 D-glucose + YDR434W_GPI_G6_G1M9 in the endoplasmic reticulum. YDR434W_GPI_G6_ERNG_FLII_NG_Rot2p_complex ER Glycan trimming II, no gene assigned.
- 5 H2O + YDR434W_GPI_G6_G1M9 → 5 D-glucose + YDR434W_GPI_G6_M9 in the endoplasmic reticulum. YDR434W_GPI_G6_ERNG_FLIII_NG_Rot2p_complex ER Glycan trimming III, no gene assigned.
- 5 H2O + YDR434W_GPI_G6_M9 → 5 D-mannose + YDR434W_GPI_G6_M8 in the endoplasmic reticulum. YDR434W_GPI_G6_ERNG_FLIV_NG_Mns1p_complex ER demanosylation I, no gene assigned.
- H2O + GTP + YDR434W_GPI_G6_M8 → H+ + phosphate + GDP + YDR434W_GPI_G6_M8_GPI_G1_COP in the endoplasmic reticulum. YDR434W_GPI_G6_M8_COPII_GPI_ERGL1C_sec_Sec12p_Sar1p_Sec23p_Sec24p_Emp24p_Erp1p_Erp2p_Erv25p_Bos1p_Bet1p_complex Pre budding complex forming for GPI-anchored proteins, no gene assigned.
- 13 H2O + 13 ATP + YDR434W_GPI_G6_M9 → 13 H+ + 13 phosphate + 13 ADP + YDR434W_GPI_G6_M9_misf in the endoplasmic reticulum. YDR434W GPI G6 M9 ERAD misfold sec Kar2p complex, no gene assigned.
- YDR434W_GPI_G6_M9_misf → YDR434W_GPI_G6_M9_misf_G1 in the endoplasmic reticulum. YDR434W GPI G6 M9 ERAD2B, no gene assigned.
- 5 H2O + YDR434W_GPI_G6_M9_misf_G1 → 5 D-mannose + YDR434W_GPI_G6_M9_misf_G2 in the endoplasmic reticulum. YDR434W_GPI_G6_M9_ER demanosylation_s_ERAD3A_sec_Mns1p_complex, no gene assigned.
- 5 H2O + YDR434W_GPI_G6_M9_misf_G2 → 5 D-mannose + YDR434W_GPI_G6_M9_misf_G3 in the endoplasmic reticulum. YDR434W_GPI_G6_M9_ERNG_FL_NG_Htm1p_Pdi1P complex ER demanosylation, no gene assigned.
- H2O + YDR434W_GPI_G6_M9_misf_G3 → 6-O-2-O-alpha-D-mannosyl-(1-2)-{alpha-D-mannosyl-2-O-((2-aminoethyl)phosphoryl)-(1-2)-alpha-D-mannosyl-(1-6)-2-O-((2-aminoethyl)phosphoryl)-alpha-D-mannosyl-(1-4)-alpha-D-glucosaminyl}-O-inositol-P-ceramide C (C26) + YDR434W_GPI_G6_M9_misf_G4 in the endoplasmic reticulum. YDR434W GPI G6 M9 GPImisfoldII, no gene assigned.
- 6-O-2-O-alpha-D-mannosyl-(1-2)-{alpha-D-mannosyl-2-O-((2-aminoethyl)phosphoryl)-(1-2)-alpha-D-mannosyl-(1-6)-2-O-((2-aminoethyl)phosphoryl)-alpha-D-mannosyl-(1-4)-alpha-D-glucosaminyl}-O-inositol-P-ceramide C (C26) + YFL025C → H2O + YFL025C_GPI_G6 in the endoplasmic reticulum. YFL025C_GPI_GPI transfer using sugar and lipid dispatched from misfolded GPI protein_GPIR_complex, no gene assigned.
- 11 Glucose(3)Mannose(9)GlucoseNAc(2)-PP-dolichol + YFL025C_GPI_G6 → 11 dolichyl phosphate + YFL025C_GPI_G6_G3M9 in the endoplasmic reticulum. YFL025C_GPI_G6_ERNG_NG_OSTC_complex ER N-glycosylation, no gene assigned.
- 11 H2O + YFL025C_GPI_G6_G3M9 → 11 D-glucose + YFL025C_GPI_G6_G2M9 in the endoplasmic reticulum. YFL025C_GPI_G6_ERNG_FLI_NG_Cwh41p_complex ER Glycan trimming I, no gene assigned.
- 11 H2O + YFL025C_GPI_G6_G2M9 → 11 D-glucose + YFL025C_GPI_G6_G1M9 in the endoplasmic reticulum. YFL025C_GPI_G6_ERNG_FLII_NG_Rot2p_complex ER Glycan trimming II, no gene assigned.
- 11 H2O + YFL025C_GPI_G6_G1M9 → 11 D-glucose + YFL025C_GPI_G6_M9 in the endoplasmic reticulum. YFL025C_GPI_G6_ERNG_FLIII_NG_Rot2p_complex ER Glycan trimming III, no gene assigned.
- 11 H2O + YFL025C_GPI_G6_M9 → 11 D-mannose + YFL025C_GPI_G6_M8 in the endoplasmic reticulum. YFL025C_GPI_G6_ERNG_FLIV_NG_Mns1p_complex ER demanosylation I, no gene assigned.
- H2O + GTP + YFL025C_GPI_G6_M8 → H+ + phosphate + GDP + YFL025C_GPI_G6_M8_GPI_G1_COP in the endoplasmic reticulum. YFL025C_GPI_G6_M8_COPII_GPI_ERGL1C_sec_Sec12p_Sar1p_Sec23p_Sec24p_Emp24p_Erp1p_Erp2p_Erv25p_Bos1p_Bet1p_complex Pre budding complex forming for GPI-anchored proteins, no gene assigned.
- 26 H2O + 26 ATP + YFL025C_GPI_G6_M9 → 26 H+ + 26 phosphate + 26 ADP + YFL025C_GPI_G6_M9_misf in the endoplasmic reticulum. YFL025C GPI G6 M9 ERAD misfold sec Kar2p complex, no gene assigned.
- YFL025C_GPI_G6_M9_misf → YFL025C_GPI_G6_M9_misf_G1 in the endoplasmic reticulum. YFL025C GPI G6 M9 ERAD2B, no gene assigned.
- 11 H2O + YFL025C_GPI_G6_M9_misf_G1 → 11 D-mannose + YFL025C_GPI_G6_M9_misf_G2 in the endoplasmic reticulum. YFL025C_GPI_G6_M9_ER demanosylation_s_ERAD3A_sec_Mns1p_complex, no gene assigned.
- 11 H2O + YFL025C_GPI_G6_M9_misf_G2 → 11 D-mannose + YFL025C_GPI_G6_M9_misf_G3 in the endoplasmic reticulum. YFL025C_GPI_G6_M9_ERNG_FL_NG_Htm1p_Pdi1P complex ER demanosylation, no gene assigned.
- H2O + YFL025C_GPI_G6_M9_misf_G3 → 6-O-2-O-alpha-D-mannosyl-(1-2)-{alpha-D-mannosyl-2-O-((2-aminoethyl)phosphoryl)-(1-2)-alpha-D-mannosyl-(1-6)-2-O-((2-aminoethyl)phosphoryl)-alpha-D-mannosyl-(1-4)-alpha-D-glucosaminyl}-O-inositol-P-ceramide C (C26) + YFL025C_GPI_G6_M9_misf_G4 in the endoplasmic reticulum. YFL025C GPI G6 M9 GPImisfoldII, no gene assigned.
- 6-O-2-O-alpha-D-mannosyl-(1-2)-{alpha-D-mannosyl-2-O-((2-aminoethyl)phosphoryl)-(1-2)-alpha-D-mannosyl-(1-6)-2-O-((2-aminoethyl)phosphoryl)-alpha-D-mannosyl-(1-4)-alpha-D-glucosaminyl}-O-inositol-P-ceramide C (C26) + YHR188C_DSB → H2O + YHR188C_DSB_GPI_G6 in the endoplasmic reticulum. YHR188C_DSB_GPI_GPI transfer using sugar and lipid dispatched from misfolded GPI protein_GPIR_complex, no gene assigned.
- Glucose(3)Mannose(9)GlucoseNAc(2)-PP-dolichol + YHR188C_DSB_GPI_G6 → dolichyl phosphate + YHR188C_DSB_GPI_G6_G3M9 in the endoplasmic reticulum. YHR188C_DSB_GPI_G6_ERNG_NG_OSTC_complex ER N-glycosylation, no gene assigned.
- H2O + YHR188C_DSB_GPI_G6_G3M9 → D-glucose + YHR188C_DSB_GPI_G6_G2M9 in the endoplasmic reticulum. YHR188C_DSB_GPI_G6_ERNG_FLI_NG_Cwh41p_complex ER Glycan trimming I, no gene assigned.
- H2O + YHR188C_DSB_GPI_G6_G2M9 → D-glucose + YHR188C_DSB_GPI_G6_G1M9 in the endoplasmic reticulum. YHR188C_DSB_GPI_G6_ERNG_FLII_NG_Rot2p_complex ER Glycan trimming II, no gene assigned.
- H2O + YHR188C_DSB_GPI_G6_G1M9 → D-glucose + YHR188C_DSB_GPI_G6_M9 in the endoplasmic reticulum. YHR188C_DSB_GPI_G6_ERNG_FLIII_NG_Rot2p_complex ER Glycan trimming III, no gene assigned.
- H2O + YHR188C_DSB_GPI_G6_M9 → D-mannose + YHR188C_DSB_GPI_G6_M8 in the endoplasmic reticulum. YHR188C_DSB_GPI_G6_ERNG_FLIV_NG_Mns1p_complex ER demanosylation I, no gene assigned.
- H2O + GTP + YHR188C_DSB_GPI_G6_M8 → H+ + phosphate + GDP + YHR188C_DSB_GPI_G6_M8_GPI_G1_COP in the endoplasmic reticulum. YHR188C_DSB_GPI_G6_M8_COPII_GPI_ERGL1C_sec_Sec12p_Sar1p_Sec23p_Sec24p_Emp24p_Erp1p_Erp2p_Erv25p_Bos1p_Bet1p_complex Pre budding complex forming for GPI-anchored proteins, no gene assigned.
- 15 H2O + 15 ATP + YHR188C_DSB_GPI_G6_M9 → 15 H+ + 15 phosphate + 15 ADP + YHR188C_DSB_GPI_G6_M9_misf in the endoplasmic reticulum. YHR188C DSB GPI G6 M9 ERAD misfold sec Kar2p complex, no gene assigned.
- 2 glutathione + YHR188C_DSB_GPI_G6_M9_misf → 2 H+ + glutathione disulfide + YHR188C_DSB_GPI_G6_M9_misf_G1 in the endoplasmic reticulum. YHR188C DSB GPI G6 M9 ERAD2A sec Pdi1p complex, no gene assigned.
- H2O + YHR188C_DSB_GPI_G6_M9_misf_G1 → D-mannose + YHR188C_DSB_GPI_G6_M9_misf_G2 in the endoplasmic reticulum. YHR188C_DSB_GPI_G6_M9_ER demanosylation_s_ERAD3A_sec_Mns1p_complex, no gene assigned.
- H2O + YHR188C_DSB_GPI_G6_M9_misf_G2 → D-mannose + YHR188C_DSB_GPI_G6_M9_misf_G3 in the endoplasmic reticulum. YHR188C_DSB_GPI_G6_M9_ERNG_FL_NG_Htm1p_Pdi1P complex ER demanosylation, no gene assigned.
- H2O + YHR188C_DSB_GPI_G6_M9_misf_G3 → 6-O-2-O-alpha-D-mannosyl-(1-2)-{alpha-D-mannosyl-2-O-((2-aminoethyl)phosphoryl)-(1-2)-alpha-D-mannosyl-(1-6)-2-O-((2-aminoethyl)phosphoryl)-alpha-D-mannosyl-(1-4)-alpha-D-glucosaminyl}-O-inositol-P-ceramide C (C26) + YHR188C_DSB_GPI_G6_M9_misf_G4 in the endoplasmic reticulum. YHR188C DSB GPI G6 M9 GPImisfoldII, no gene assigned.
- 6-O-2-O-alpha-D-mannosyl-(1-2)-{alpha-D-mannosyl-2-O-((2-aminoethyl)phosphoryl)-(1-2)-alpha-D-mannosyl-(1-6)-2-O-((2-aminoethyl)phosphoryl)-alpha-D-mannosyl-(1-4)-alpha-D-glucosaminyl}-O-inositol-P-ceramide C (C26) + YLR088W → H2O + YLR088W_GPI_G6 in the endoplasmic reticulum. YLR088W_GPI_GPI transfer using sugar and lipid dispatched from misfolded GPI protein_GPIR_complex, no gene assigned.
- Glucose(3)Mannose(9)GlucoseNAc(2)-PP-dolichol + YLR088W_GPI_G6 → dolichyl phosphate + YLR088W_GPI_G6_G3M9 in the endoplasmic reticulum. YLR088W_GPI_G6_ERNG_NG_OSTC_complex ER N-glycosylation, no gene assigned.
- H2O + YLR088W_GPI_G6_G3M9 → D-glucose + YLR088W_GPI_G6_G2M9 in the endoplasmic reticulum. YLR088W_GPI_G6_ERNG_FLI_NG_Cwh41p_complex ER Glycan trimming I, no gene assigned.
- H2O + YLR088W_GPI_G6_G2M9 → D-glucose + YLR088W_GPI_G6_G1M9 in the endoplasmic reticulum. YLR088W_GPI_G6_ERNG_FLII_NG_Rot2p_complex ER Glycan trimming II, no gene assigned.
- H2O + YLR088W_GPI_G6_G1M9 → D-glucose + YLR088W_GPI_G6_M9 in the endoplasmic reticulum. YLR088W_GPI_G6_ERNG_FLIII_NG_Rot2p_complex ER Glycan trimming III, no gene assigned.
- H2O + YLR088W_GPI_G6_M9 → D-mannose + YLR088W_GPI_G6_M8 in the endoplasmic reticulum. YLR088W_GPI_G6_ERNG_FLIV_NG_Mns1p_complex ER demanosylation I, no gene assigned.
- H2O + GTP + YLR088W_GPI_G6_M8 → H+ + phosphate + GDP + YLR088W_GPI_G6_M8_GPI_G1_COP in the endoplasmic reticulum. YLR088W_GPI_G6_M8_COPII_GPI_ERGL1C_sec_Sec12p_Sar1p_Sec23p_Sec24p_Emp24p_Erp1p_Erp2p_Erv25p_Bos1p_Bet1p_complex Pre budding complex forming for GPI-anchored proteins, no gene assigned.
- 15 H2O + 15 ATP + YLR088W_GPI_G6_M9 → 15 H+ + 15 phosphate + 15 ADP + YLR088W_GPI_G6_M9_misf in the endoplasmic reticulum. YLR088W GPI G6 M9 ERAD misfold sec Kar2p complex, no gene assigned.
- YLR088W_GPI_G6_M9_misf → YLR088W_GPI_G6_M9_misf_G1 in the endoplasmic reticulum. YLR088W GPI G6 M9 ERAD2B, no gene assigned.
- H2O + YLR088W_GPI_G6_M9_misf_G1 → D-mannose + YLR088W_GPI_G6_M9_misf_G2 in the endoplasmic reticulum. YLR088W_GPI_G6_M9_ER demanosylation_s_ERAD3A_sec_Mns1p_complex, no gene assigned.
- H2O + YLR088W_GPI_G6_M9_misf_G2 → D-mannose + YLR088W_GPI_G6_M9_misf_G3 in the endoplasmic reticulum. YLR088W_GPI_G6_M9_ERNG_FL_NG_Htm1p_Pdi1P complex ER demanosylation, no gene assigned.
- H2O + YLR088W_GPI_G6_M9_misf_G3 → 6-O-2-O-alpha-D-mannosyl-(1-2)-{alpha-D-mannosyl-2-O-((2-aminoethyl)phosphoryl)-(1-2)-alpha-D-mannosyl-(1-6)-2-O-((2-aminoethyl)phosphoryl)-alpha-D-mannosyl-(1-4)-alpha-D-glucosaminyl}-O-inositol-P-ceramide C (C26) + YLR088W_GPI_G6_M9_misf_G4 in the endoplasmic reticulum. YLR088W GPI G6 M9 GPImisfoldII, no gene assigned.
- 6-O-2-O-alpha-D-mannosyl-(1-2)-{alpha-D-mannosyl-2-O-((2-aminoethyl)phosphoryl)-(1-2)-alpha-D-mannosyl-(1-6)-2-O-((2-aminoethyl)phosphoryl)-alpha-D-mannosyl-(1-4)-alpha-D-glucosaminyl}-O-inositol-P-ceramide C (C26) + YLR459W → H2O + YLR459W_GPI_G6 in the endoplasmic reticulum. YLR459W_GPI_GPI transfer using sugar and lipid dispatched from misfolded GPI protein_GPIR_complex, no gene assigned.
- 10 H2O + 10 ATP + YLR459W_GPI_G6 → 10 H+ + 10 phosphate + 10 ADP + YLR459W_GPI_G6_misf in the endoplasmic reticulum. YLR459W GPI G6 ERAD misfold sec Kar2p complex, no gene assigned.
- YLR459W_GPI_G6_misf → YLR459W_GPI_G6_misf_G1 in the endoplasmic reticulum. YLR459W GPI G6 ERAD2B, no gene assigned.
- YLR459W_GPI_G6_misf_G1 → YLR459W_GPI_G6_misf_G2 in the endoplasmic reticulum. YLR459W_GPI_G6_ER no real function3, no gene assigned.
- YLR459W_GPI_G6_misf_G2 → YLR459W_GPI_G6_misf_G3 in the endoplasmic reticulum. YLR459W_GPI_G6_ER no real function4, no gene assigned.
- H2O + YLR459W_GPI_G6_misf_G3 → 6-O-2-O-alpha-D-mannosyl-(1-2)-{alpha-D-mannosyl-2-O-((2-aminoethyl)phosphoryl)-(1-2)-alpha-D-mannosyl-(1-6)-2-O-((2-aminoethyl)phosphoryl)-alpha-D-mannosyl-(1-4)-alpha-D-glucosaminyl}-O-inositol-P-ceramide C (C26) + YLR459W_GPI_G6_misf_G4 in the endoplasmic reticulum. YLR459W GPI G6 GPImisfoldII, no gene assigned.
- 0.0197254 6-O-2-O-alpha-D-mannosyl-(1-2)-{alpha-D-mannosyl-2-O-((2-aminoethyl)phosphoryl)-(1-2)-alpha-D-mannosyl-(1-6)-2-O-((2-aminoethyl)phosphoryl)-alpha-D-mannosyl-(1-4)-alpha-D-glucosaminyl}-O-inositol-P-ceramide C (C26) + dummyER_DSB → 0.0197254 H2O + dummyER_DSB_GPI_G6 in the endoplasmic reticulum. dummyER_DSB_GPI_GPI transfer using sugar and lipid dispatched from misfolded GPI protein_GPIR_complex, no gene assigned.
- YLR459W_GPI_G6_misf_G4 → YLR459W_GPI_G6_misf_G5 in the endoplasmic reticulum. YLR459W GPI G6 sec Cue1p Ubc6p Ubc7p Hrd1p Hrd3p Der1p complex, no gene assigned.
- YLR459W_GPI_G6_misf_G4 → YLR459W_GPI_G6_misf_G5 in the endoplasmic reticulum. YLR459W GPI G6 ERADM2 sec Cue1p Ubc6p Ubc7p Doa10p complex, no gene assigned.
- YLR459W_GPI_G6_misf → YLR459W_GPI_G6_misf2 in the endoplasmic reticulum. YLR459W GPI G6 cycle accumulation, no gene assigned.
- 100 H2O + 100 ATP + YLR459W_GPI_G6_misf2 → 100 H+ + 100 phosphate + 100 ADP + YLR459W_GPI_G6_misfolding_acc in the endoplasmic reticulum. YLR459W GPI G6 cycle accumulation sec acc kar2p complex, no gene assigned.
- H2O + GTP + YLR459W_GPI_G6 → H+ + phosphate + GDP + YLR459W_GPI_G6_GPI_G1_COP in the endoplasmic reticulum. YLR459W_GPI_G6_COPII_GPI_ERGL1C_sec_Sec12p_Sar1p_Sec23p_Sec24p_Emp24p_Erp1p_Erp2p_Erv25p_Bos1p_Bet1p_complex Pre budding complex forming for GPI-anchored proteins, no gene assigned.
- YLR088W_GPI_G6_M9_misf_G4 → YLR088W_GPI_G6_M9_misf_G5 in the endoplasmic reticulum. YLR088W GPI G6 M9 sec Cue1p Ubc6p Ubc7p Hrd1p Hrd3p Der1p complex, no gene assigned.
- YLR088W_GPI_G6_M9_misf_G4 → YLR088W_GPI_G6_M9_misf_G5 in the endoplasmic reticulum. YLR088W GPI G6 M9 ERADM2 sec Cue1p Ubc6p Ubc7p Doa10p complex, no gene assigned.
- YLR088W_GPI_G6_M9_misf → YLR088W_GPI_G6_M9_misf2 in the endoplasmic reticulum. YLR088W GPI G6 M9 cycle accumulation, no gene assigned.
- 150 H2O + 150 ATP + YLR088W_GPI_G6_M9_misf2 → 150 H+ + 150 phosphate + 150 ADP + YLR088W_GPI_G6_M9_misfolding_acc in the endoplasmic reticulum. YLR088W GPI G6 M9 cycle accumulation sec acc kar2p complex, no gene assigned.
- YHR188C_DSB_GPI_G6_M9_misf_G4 → YHR188C_DSB_GPI_G6_M9_misf_G5 in the endoplasmic reticulum. YHR188C DSB GPI G6 M9 sec Cue1p Ubc6p Ubc7p Hrd1p Hrd3p Der1p complex, no gene assigned.
- YHR188C_DSB_GPI_G6_M9_misf_G4 → YHR188C_DSB_GPI_G6_M9_misf_G5 in the endoplasmic reticulum. YHR188C DSB GPI G6 M9 ERADM2 sec Cue1p Ubc6p Ubc7p Doa10p complex, no gene assigned.
- 10 oxygen + 20 glutathione + YHR188C_DSB_GPI_G6_M9_misf → 10 glutathione disulfide + 10 hydrogen peroxide + YHR188C_DSB_GPI_G6_M9_misf2 in the endoplasmic reticulum. YHR188C DSB GPI G6 M9 cycle accumulation sec pdi1p ero1p complex, no gene assigned.
- 150 H2O + 150 ATP + YHR188C_DSB_GPI_G6_M9_misf2 → 150 H+ + 150 phosphate + 150 ADP + YHR188C_DSB_GPI_G6_M9_misfolding_acc in the endoplasmic reticulum. YHR188C DSB GPI G6 M9 cycle accumulation sec acc kar2p complex, no gene assigned.
- YFL025C_GPI_G6_M9_misf_G4 → YFL025C_GPI_G6_M9_misf_G5 in the endoplasmic reticulum. YFL025C GPI G6 M9 sec Cue1p Ubc6p Ubc7p Hrd1p Hrd3p Der1p complex, no gene assigned.
- YFL025C_GPI_G6_M9_misf_G4 → YFL025C_GPI_G6_M9_misf_G5 in the endoplasmic reticulum. YFL025C GPI G6 M9 ERADM2 sec Cue1p Ubc6p Ubc7p Doa10p complex, no gene assigned.
- YFL025C_GPI_G6_M9_misf → YFL025C_GPI_G6_M9_misf2 in the endoplasmic reticulum. YFL025C GPI G6 M9 cycle accumulation, no gene assigned.
- 260 H2O + 260 ATP + YFL025C_GPI_G6_M9_misf2 → 260 H+ + 260 phosphate + 260 ADP + YFL025C_GPI_G6_M9_misfolding_acc in the endoplasmic reticulum. YFL025C GPI G6 M9 cycle accumulation sec acc kar2p complex, no gene assigned.
- YDR434W_GPI_G6_M9_misf_G4 → YDR434W_GPI_G6_M9_misf_G5 in the endoplasmic reticulum. YDR434W GPI G6 M9 sec Cue1p Ubc6p Ubc7p Hrd1p Hrd3p Der1p complex, no gene assigned.
- YDR434W_GPI_G6_M9_misf_G4 → YDR434W_GPI_G6_M9_misf_G5 in the endoplasmic reticulum. YDR434W GPI G6 M9 ERADM2 sec Cue1p Ubc6p Ubc7p Doa10p complex, no gene assigned.
- YDR434W_GPI_G6_M9_misf → YDR434W_GPI_G6_M9_misf2 in the endoplasmic reticulum. YDR434W GPI G6 M9 cycle accumulation, no gene assigned.
- 130 H2O + 130 ATP + YDR434W_GPI_G6_M9_misf2 → 130 H+ + 130 phosphate + 130 ADP + YDR434W_GPI_G6_M9_misfolding_acc in the endoplasmic reticulum. YDR434W GPI G6 M9 cycle accumulation sec acc kar2p complex, no gene assigned.
- YDR331W_DSB_GPI_G6_M9_misf_G4 → YDR331W_DSB_GPI_G6_M9_misf_G5 in the endoplasmic reticulum. YDR331W DSB GPI G6 M9 sec Cue1p Ubc6p Ubc7p Hrd1p Hrd3p Der1p complex, no gene assigned.
- YDR331W_DSB_GPI_G6_M9_misf_G4 → YDR331W_DSB_GPI_G6_M9_misf_G5 in the endoplasmic reticulum. YDR331W DSB GPI G6 M9 ERADM2 sec Cue1p Ubc6p Ubc7p Doa10p complex, no gene assigned.
- 10 oxygen + 20 glutathione + YDR331W_DSB_GPI_G6_M9_misf → 10 glutathione disulfide + 10 hydrogen peroxide + YDR331W_DSB_GPI_G6_M9_misf2 in the endoplasmic reticulum. YDR331W DSB GPI G6 M9 cycle accumulation sec pdi1p ero1p complex, no gene assigned.
- 100 H2O + 100 ATP + YDR331W_DSB_GPI_G6_M9_misf2 → 100 H+ + 100 phosphate + 100 ADP + YDR331W_DSB_GPI_G6_M9_misfolding_acc in the endoplasmic reticulum. YDR331W DSB GPI G6 M9 cycle accumulation sec acc kar2p complex, no gene assigned.
- YCR017C_GPI_G6_M9_misf_G4 → YCR017C_GPI_G6_M9_misf_G5 in the endoplasmic reticulum. YCR017C GPI G6 M9 sec Cue1p Ubc6p Ubc7p Hrd1p Hrd3p Der1p complex, no gene assigned.
- YCR017C_GPI_G6_M9_misf_G4 → YCR017C_GPI_G6_M9_misf_G5 in the endoplasmic reticulum. YCR017C GPI G6 M9 ERADM2 sec Cue1p Ubc6p Ubc7p Doa10p complex, no gene assigned.
- YCR017C_GPI_G6_M9_misf → YCR017C_GPI_G6_M9_misf2 in the endoplasmic reticulum. YCR017C GPI G6 M9 cycle accumulation, no gene assigned.
- 240 H2O + 240 ATP + YCR017C_GPI_G6_M9_misf2 → 240 H+ + 240 phosphate + 240 ADP + YCR017C_GPI_G6_M9_misfolding_acc in the endoplasmic reticulum. YCR017C GPI G6 M9 cycle accumulation sec acc kar2p complex, no gene assigned.
- YPL175W_GPI_G6_misf_G4 → YPL175W_GPI_G6_misf_G5 in the endoplasmic reticulum. YPL175W GPI G6 sec Cue1p Ubc6p Ubc7p Hrd1p Hrd3p Der1p complex, no gene assigned.
- YPL175W_GPI_G6_misf_G4 → YPL175W_GPI_G6_misf_G5 in the endoplasmic reticulum. YPL175W GPI G6 ERADM2 sec Cue1p Ubc6p Ubc7p Doa10p complex, no gene assigned.
- YPL175W_GPI_G6_misf → YPL175W_GPI_G6_misf2 in the endoplasmic reticulum. YPL175W GPI G6 cycle accumulation, no gene assigned.
- 110 H2O + 110 ATP + YPL175W_GPI_G6_misf2 → 110 H+ + 110 phosphate + 110 ADP + YPL175W_GPI_G6_misfolding_acc in the endoplasmic reticulum. YPL175W GPI G6 cycle accumulation sec acc kar2p complex, no gene assigned.
- H2O + GTP + YPL175W_GPI_G6 → H+ + phosphate + GDP + YPL175W_GPI_G6_GPI_G1_COP in the endoplasmic reticulum. YPL175W_GPI_G6_COPII_GPI_ERGL1C_sec_Sec12p_Sar1p_Sec23p_Sec24p_Emp24p_Erp1p_Erp2p_Erv25p_Bos1p_Bet1p_complex Pre budding complex forming for GPI-anchored proteins, no gene assigned.
- YPL076W_GPI_G6_misf_G4 → YPL076W_GPI_G6_misf_G5 in the endoplasmic reticulum. YPL076W_GPI_G6_Survaliancecplx formation of misfoled protein, no gene assigned.
- YPL076W_GPI_G6_misf → YPL076W_GPI_G6_misf2 in the endoplasmic reticulum. YPL076W GPI G6 cycle accumulation, no gene assigned.
- 70 H2O + 70 ATP + YPL076W_GPI_G6_misf2 → 70 H+ + 70 phosphate + 70 ADP + YPL076W_GPI_G6_misfolding_acc in the endoplasmic reticulum. YPL076W GPI G6 cycle accumulation sec acc kar2p complex, no gene assigned.
- H2O + GTP + YPL076W_GPI_G6 → H+ + phosphate + GDP + YPL076W_GPI_G6_GPI_G1_COP in the endoplasmic reticulum. YPL076W_GPI_G6_COPII_GPI_ERGL1C_sec_Sec12p_Sar1p_Sec23p_Sec24p_Emp24p_Erp1p_Erp2p_Erv25p_Bos1p_Bet1p_complex Pre budding complex forming for GPI-anchored proteins, no gene assigned.
- YOR149C_GPI_G6_M9_misf_G4 → YOR149C_GPI_G6_M9_misf_G5 in the endoplasmic reticulum. YOR149C GPI G6 M9 sec Cue1p Ubc6p Ubc7p Hrd1p Hrd3p Der1p complex, no gene assigned.
- YOR149C_GPI_G6_M9_misf_G4 → YOR149C_GPI_G6_M9_misf_G5 in the endoplasmic reticulum. YOR149C GPI G6 M9 ERADM2 sec Cue1p Ubc6p Ubc7p Doa10p complex, no gene assigned.
- YOR149C_GPI_G6_M9_misf → YOR149C_GPI_G6_M9_misf2 in the endoplasmic reticulum. YOR149C GPI G6 M9 cycle accumulation, no gene assigned.
- 130 H2O + 130 ATP + YOR149C_GPI_G6_M9_misf2 → 130 H+ + 130 phosphate + 130 ADP + YOR149C_GPI_G6_M9_misfolding_acc in the endoplasmic reticulum. YOR149C GPI G6 M9 cycle accumulation sec acc kar2p complex, no gene assigned.
- YOL011W_GPI_G6_M9_misf_G4 → YOL011W_GPI_G6_M9_misf_G5 in the endoplasmic reticulum. YOL011W_GPI_G6_M9_Survaliancecplx formation of misfoled protein_Yos9p_Hrd3p_Hrd1p_Usa1p_Der1p, no gene assigned.
- YOL011W_GPI_G6_M9_misf → YOL011W_GPI_G6_M9_misf2 in the endoplasmic reticulum. YOL011W GPI G6 M9 cycle accumulation, no gene assigned.
- 170 H2O + 170 ATP + YOL011W_GPI_G6_M9_misf2 → 170 H+ + 170 phosphate + 170 ADP + YOL011W_GPI_G6_M9_misfolding_acc in the endoplasmic reticulum. YOL011W GPI G6 M9 cycle accumulation sec acc kar2p complex, no gene assigned.
- YNL038W_GPI_G6_misf_G4 → YNL038W_GPI_G6_misf_G5 in the endoplasmic reticulum. YNL038W_GPI_G6_Survaliancecplx formation of misfoled protein, no gene assigned.
- YNL038W_GPI_G6_misf → YNL038W_GPI_G6_misf2 in the endoplasmic reticulum. YNL038W GPI G6 cycle accumulation, no gene assigned.
- 60 H2O + 60 ATP + YNL038W_GPI_G6_misf2 → 60 H+ + 60 phosphate + 60 ADP + YNL038W_GPI_G6_misfolding_acc in the endoplasmic reticulum. YNL038W GPI G6 cycle accumulation sec acc kar2p complex, no gene assigned.
- H2O + GTP + YNL038W_GPI_G6 → H+ + phosphate + GDP + YNL038W_GPI_G6_GPI_G1_COP in the endoplasmic reticulum. YNL038W_GPI_G6_COPII_GPI_ERGL1C_sec_Sec12p_Sar1p_Sec23p_Sec24p_Emp24p_Erp1p_Erp2p_Erv25p_Bos1p_Bet1p_complex Pre budding complex forming for GPI-anchored proteins, no gene assigned.
- YMR008C_GPI_G6_M9_misf_G4 → YMR008C_GPI_G6_M9_misf_G5 in the endoplasmic reticulum. YMR008C_GPI_G6_M9_Survaliancecplx formation of misfoled protein_Yos9p_Hrd3p_Hrd1p_Usa1p_Der1p, no gene assigned.
- YMR008C_GPI_G6_M9_misf → YMR008C_GPI_G6_M9_misf2 in the endoplasmic reticulum. YMR008C GPI G6 M9 cycle accumulation, no gene assigned.
- 170 H2O + 170 ATP + YMR008C_GPI_G6_M9_misf2 → 170 H+ + 170 phosphate + 170 ADP + YMR008C_GPI_G6_M9_misfolding_acc in the endoplasmic reticulum. YMR008C GPI G6 M9 cycle accumulation sec acc kar2p complex, no gene assigned.
- YMR006C_GPI_G6_M9_misf_G4 → YMR006C_GPI_G6_M9_misf_G5 in the endoplasmic reticulum. YMR006C_GPI_G6_M9_Survaliancecplx formation of misfoled protein_Yos9p_Hrd3p_Hrd1p_Usa1p_Der1p, no gene assigned.
- YMR006C_GPI_G6_M9_misf → YMR006C_GPI_G6_M9_misf2 in the endoplasmic reticulum. YMR006C GPI G6 M9 cycle accumulation, no gene assigned.
- 180 H2O + 180 ATP + YMR006C_GPI_G6_M9_misf2 → 180 H+ + 180 phosphate + 180 ADP + YMR006C_GPI_G6_M9_misfolding_acc in the endoplasmic reticulum. YMR006C GPI G6 M9 cycle accumulation sec acc kar2p complex, no gene assigned.
- YLL031C_GPI_G6_M9_misf_G4 → YLL031C_GPI_G6_M9_misf_G5 in the endoplasmic reticulum. YLL031C GPI G6 M9 sec Cue1p Ubc6p Ubc7p Hrd1p Hrd3p Der1p complex, no gene assigned.
- YLL031C_GPI_G6_M9_misf_G4 → YLL031C_GPI_G6_M9_misf_G5 in the endoplasmic reticulum. YLL031C GPI G6 M9 ERADM2 sec Cue1p Ubc6p Ubc7p Doa10p complex, no gene assigned.
- YLL031C_GPI_G6_M9_misf → YLL031C_GPI_G6_M9_misf2 in the endoplasmic reticulum. YLL031C GPI G6 M9 cycle accumulation, no gene assigned.
- 250 H2O + 250 ATP + YLL031C_GPI_G6_M9_misf2 → 250 H+ + 250 phosphate + 250 ADP + YLL031C_GPI_G6_M9_misfolding_acc in the endoplasmic reticulum. YLL031C GPI G6 M9 cycle accumulation sec acc kar2p complex, no gene assigned.
- YKL165C_GPI_G6_M9_misf_G4 → YKL165C_GPI_G6_M9_misf_G5 in the endoplasmic reticulum. YKL165C GPI G6 M9 sec Cue1p Ubc6p Ubc7p Hrd1p Hrd3p Der1p complex, no gene assigned.
- YKL165C_GPI_G6_M9_misf_G4 → YKL165C_GPI_G6_M9_misf_G5 in the endoplasmic reticulum. YKL165C GPI G6 M9 ERADM2 sec Cue1p Ubc6p Ubc7p Doa10p complex, no gene assigned.
- YKL165C_GPI_G6_M9_misf → YKL165C_GPI_G6_M9_misf2 in the endoplasmic reticulum. YKL165C GPI G6 M9 cycle accumulation, no gene assigned.
- 230 H2O + 230 ATP + YKL165C_GPI_G6_M9_misf2 → 230 H+ + 230 phosphate + 230 ADP + YKL165C_GPI_G6_M9_misfolding_acc in the endoplasmic reticulum. YKL165C GPI G6 M9 cycle accumulation sec acc kar2p complex, no gene assigned.
- YJR013W_GPI_G6_misf_G4 → YJR013W_GPI_G6_misf_G5 in the endoplasmic reticulum. YJR013W GPI G6 sec Cue1p Ubc6p Ubc7p Hrd1p Hrd3p Der1p complex, no gene assigned.
- YJR013W_GPI_G6_misf_G4 → YJR013W_GPI_G6_misf_G5 in the endoplasmic reticulum. YJR013W GPI G6 ERADM2 sec Cue1p Ubc6p Ubc7p Doa10p complex, no gene assigned.
- YJR013W_GPI_G6_misf → YJR013W_GPI_G6_misf2 in the endoplasmic reticulum. YJR013W GPI G6 cycle accumulation, no gene assigned.
- 100 H2O + 100 ATP + YJR013W_GPI_G6_misf2 → 100 H+ + 100 phosphate + 100 ADP + YJR013W_GPI_G6_misfolding_acc in the endoplasmic reticulum. YJR013W GPI G6 cycle accumulation sec acc kar2p complex, no gene assigned.
- H2O + GTP + YJR013W_GPI_G6 → H+ + phosphate + GDP + YJR013W_GPI_G6_GPI_G1_COP in the endoplasmic reticulum. YJR013W_GPI_G6_COPII_GPI_ERGL1C_sec_Sec12p_Sar1p_Sec23p_Sec24p_Emp24p_Erp1p_Erp2p_Erv25p_Bos1p_Bet1p_complex Pre budding complex forming for GPI-anchored proteins, no gene assigned.
- YJL091C_GPI_G6_misf_G4 → YJL091C_GPI_G6_misf_G5 in the endoplasmic reticulum. YJL091C GPI G6 sec Cue1p Ubc6p Ubc7p Hrd1p Hrd3p Der1p complex, no gene assigned.
- YJL091C_GPI_G6_misf_G4 → YJL091C_GPI_G6_misf_G5 in the endoplasmic reticulum. YJL091C GPI G6 ERADM2 sec Cue1p Ubc6p Ubc7p Doa10p complex, no gene assigned.
- YJL091C_GPI_G6_misf → YJL091C_GPI_G6_misf2 in the endoplasmic reticulum. YJL091C GPI G6 cycle accumulation, no gene assigned.
- 120 H2O + 120 ATP + YJL091C_GPI_G6_misf2 → 120 H+ + 120 phosphate + 120 ADP + YJL091C_GPI_G6_misfolding_acc in the endoplasmic reticulum. YJL091C GPI G6 cycle accumulation sec acc kar2p complex, no gene assigned.
- H2O + GTP + YJL091C_GPI_G6 → H+ + phosphate + GDP + YJL091C_GPI_G6_GPI_G1_COP in the endoplasmic reticulum. YJL091C_GPI_G6_COPII_GPI_ERGL1C_sec_Sec12p_Sar1p_Sec23p_Sec24p_Emp24p_Erp1p_Erp2p_Erv25p_Bos1p_Bet1p_complex Pre budding complex forming for GPI-anchored proteins, no gene assigned.
- YJL062W_GPI_G6_M9_misf_G4 → YJL062W_GPI_G6_M9_misf_G5 in the endoplasmic reticulum. YJL062W GPI G6 M9 sec Cue1p Ubc6p Ubc7p Hrd1p Hrd3p Der1p complex, no gene assigned.
- YJL062W_GPI_G6_M9_misf_G4 → YJL062W_GPI_G6_M9_misf_G5 in the endoplasmic reticulum. YJL062W GPI G6 M9 ERADM2 sec Cue1p Ubc6p Ubc7p Doa10p complex, no gene assigned.
- YJL062W_GPI_G6_M9_misf → YJL062W_GPI_G6_M9_misf2 in the endoplasmic reticulum. YJL062W GPI G6 M9 cycle accumulation, no gene assigned.
- 210 H2O + 210 ATP + YJL062W_GPI_G6_M9_misf2 → 210 H+ + 210 phosphate + 210 ADP + YJL062W_GPI_G6_M9_misfolding_acc in the endoplasmic reticulum. YJL062W GPI G6 M9 cycle accumulation sec acc kar2p complex, no gene assigned.
- YGR216C_GPI_G6_misf_G4 → YGR216C_GPI_G6_misf_G5 in the endoplasmic reticulum. YGR216C_GPI_G6_Survaliancecplx formation of misfoled protein, no gene assigned.
- YGR216C_GPI_G6_misf → YGR216C_GPI_G6_misf2 in the endoplasmic reticulum. YGR216C GPI G6 cycle accumulation, no gene assigned.